One subsystem of 1496.5987.PATRIC.KEGGprot.bhi (csbl/cdifficile_diet_interactions), a genome-scale metabolic model of an organism or community that the file does not name: 39 reactions and 44 genes.
The model file names no subsystems; reactions are grouped by the subsystem or pathway that their identifiers have in BiGG, VMH, KEGG or MetaCyc, so a group may be only a fragment of its pathway.
The model names genes by KEGG entries, such as cdf:CD630_34390. These are probably homologs, not this organism's own genes.

- Dimethylbenzimidazole + Nicotinate ribonucleotide <-> Niacin + alpha-Ribazole 5'-phosphate + H+ in the cytosol. CobT (EC 2.4.2.21), encoded by cdf:CD630_34390.
- H2O + alpha-Ribazole 5'-phosphate -> alpha-Ribazole + Phosphate in the cytosol. alpha-ribazole 5-phosphate phosphatase (EC 3.1.3.73), encoded by cdc:CD196_3212 or thep:DYI95_010310.
- alpha-Ribazole + Adenosylcobinamide-GDP <-> Calomide + H+ + GMP in the cytosol. Cobs (EC 2.7.8.26), encoded by cdf:CD630_34370.
- Cbl + ATP <-> Triphosphate + Calomide in the cytosol. Atp:Cob(I)Alamin Co-Beta-Adenosyltransferase (EC 2.5.1.17), encoded by cdf:CD630_19190.
- 4 L-Glutamine + Adenosyl cobyrinate diamide + 4 H2O + 4 ATP <-> Adenosylcobyric acid + 4 ADP + 4 Phosphate + 4 L-Glutamate + 4 H+ in the cytosol. adenosylcobyric acid synthase (glutamine-hydrolysing) (EC 6.3.5.10), encoded by cdf:CD630_34350.
- 2 H2O + 2 ATP + 2 L-Glutamine + Cobyrinate <-> 2 ADP + 2 Phosphate + 2 L-Glutamate + 2 H+ + Cob(II)yrinate diamide in the cytosol. Cobyrinate:L-Glutamine Amido-Ligase (Adp-Forming) (EC 6.3.5.11), encoded by cdc:CD196_3210.
- 2 H2O + 2 ATP + 2 L-Glutamine + Hydrogenobyrinate <-> 2 ADP + 2 Phosphate + 2 L-Glutamate + 2 H+ + Hydrogenobyrinate diamide in the cytosol. rxn06887 (EC 6.3.5.9), encoded by cdc:CD196_3210.
- Co2+ + Hydrogenobyrinate diamide + H2O + ATP <-> Cob(II)yrinate diamide + ADP + Phosphate + 5 H+ in the cytosol. Hydrogenobyrinic-Acid-A,C-Diamide:Cobalt Cobalt-Ligase (Adp-Forming) (EC 6.6.1.2), encoded by ruk:A4V00_03225.
- ATP + (R)-1-Aminopropan-2-yl phosphate + Adenosylcobyric acid <-> Adenosyl cobinamide phosphate + ADP + Phosphate + H+ in the cytosol. Adenosylcobinamide-Phosphate Synthase (EC 6.3.1.10), encoded by thv:ADU37_CDS17790 or cdc:CD196_3209.
- GTP + Adenosyl cobinamide <-> GDP + H+ + Adenosyl cobinamide phosphate in the cytosol. rxn04413 (EC 2.7.1.156), encoded by cdf:CD630_34380.
- GTP + Adenosyl cobinamide phosphate <-> Adenosylcobinamide-GDP + PPi in the cytosol. Adenosyl cobinamide phosphate guanyltransferase (EC 2.7.7.62), encoded by cdf:CD630_34380.
- Adenosyl cobinamide + ATP <-> Adenosyl cobinamide phosphate + ADP + H+ in the cytosol. Adenosyl cobinamide kinase (EC 2.7.1.156), encoded by cdf:CD630_34380.
- 1-Aminopropan-2-ol + ATP + Adenosylcobyric acid <-> Adenosyl cobinamide + ADP + Phosphate + H+ in the cytosol. adenosylcobyric acid:(R)-1-aminopropan-2-ol ligase (ADP-forming) (EC 6.3.1.10), encoded by thv:ADU37_CDS17790 or cdc:CD196_3209.
- 4 Fe2+ + O2 + 4 H+ <-> 4 fe3 + 2 H2O in the cytosol. Ferroxidase, Iron Ii:Oxygen Oxidoreductase (EC 1.16.3.1), encoded by cdf:CD630_28650 or hcv:FTV88_2344 or saci:Sinac_7157.
- Precorrin 6B + NADP <-> Precorrin 6A + NADPH + H+ in the cytosol. precorrin-6Y:NADP+ oxidoreductase (EC 1.3.1.54), encoded by cdf:CD630_34230.
- ATP + L-Threonine <-> ADP + H+ + L-Threonine phosphate in the cytosol. threonine-phosphate synthase (EC 2.7.1.-, 2.7.1.177), encoded by cdf:CD630_34310.
- L-Threonine phosphate + H+ -> (R)-1-Aminopropan-2-yl phosphate + CO2 in the cytosol. L-threonine-O-3-phosphate carboxy-lyase (EC 4.1.1.81), encoded by cdc:CD196_2533 or cdf:CD630_34320.
- UroporphyrinogenI + 4 H+ -> CoproporphyrinogenI + 4 CO2 in the cytosol. RXN-10642 (EC 4.1.1.37), encoded by cdc:CD196_1655.
- L-Glutamate1-semialdehyde <-> 5-Aminolevulinate in the cytosol. (S)-4-Amino-5-oxopentanoate 4,5-aminomutase (EC 5.4.3.8), encoded by ncn:BZZ01_15460.
- 2 5-Aminolevulinate -> Porphobilinogen + 2 H2O + H+ in the cytosol. 5-Aminolevulinate hydro-lyase(adding 5-aminolevulinate and (EC 4.2.1.24), encoded by cdf:CD630_34190.
- H2O + 4 Porphobilinogen -> 4 NH3 + Hydroxymethylbilane in the cytosol. (4-[2-carboxyethyl]-3-[carboxymethyl]pyrrol-2-yl)methyltransferase (hydrolysing) (EC 2.5.1.61, 4.3.1.8), encoded by cdc:CD196_3197.
- Hydroxymethylbilane <-> UroporphyrinogenIII + H2O in the cytosol. Hydroxymethylbilane hydro-lyase(cyclizing) (EC 4.2.1.75), encoded by cdf:CD630_34200 or ial:IALB_0540.
- 2 S-Adenosyl-L-methionine + UroporphyrinogenIII <-> Precorrin 2 + 2 S-Adenosyl-homocysteine + H+ in the cytosol. Uroporphyrinogen Methyltransferase (EC 2.1.1.107), encoded by cdf:CD630_34200.
- S-Adenosyl-L-methionine + Cobalt-precorrin 5B <-> S-Adenosyl-homocysteine + Cobalt-precorrin 6 + H+ in the cytosol. S-Adenosyl-L-Methionine:Cobalt-Precorrin-5B (C1)-Methyltransferase (EC 2.1.1.195), encoded by fpa:FPR_29210 or shi:Shel_21220 or fpr:FP2_02770 or cdf:CD630_34290 or pth:PTH_0951.
- Precorrin 4 + S-Adenosyl-L-methionine <-> Precorrin 5 + S-Adenosyl-homocysteine + H+ in the cytosol. S-adenosyl-L-methionine:precorrin-4 C11 methyltransferase (EC 2.1.1.133), encoded by cdf:CD630_34260.
- Cobalt-precorrin 4 + S-Adenosyl-L-methionine <-> Cobalt-precorrin 5 + S-Adenosyl-homocysteine in the cytosol. Precorrin-4 C11-Methyltransferase (EC 2.1.1.133), encoded by cdf:CD630_34260.
- Precorrin 3B + S-Adenosyl-L-methionine <-> Precorrin 4 + S-Adenosyl-homocysteine + 2 H+ in the cytosol. S-Adenosyl-L-methionine:precorrin-3B C17-methyltransferase (EC 2.1.1.131), encoded by cdf:CD630_34240 or fgo:C4N16_00305.
- Cobalt-precorrin 3 + S-Adenosyl-L-methionine <-> Cobalt-precorrin 4 + S-Adenosyl-homocysteine + H+ in the cytosol. precorrin-3B C17-methyltransferase (EC 2.1.1.131), encoded by cdf:CD630_34240 or fgo:C4N16_00305.
- H2O + Cobalt-precorrin 5 <-> H+ + Acetaldehyde + Cobalt-precorrin 5B in the cytosol. Cobalt-Precorrin5A Hydrolase (EC 3.7.1.12), encoded by cdf:CD630_34250.
- NADPH + 2 H+ + Cobalt-precorrin 6 <-> Cobalt-precorrin 6B + NADP in the cytosol. precorrin-6A reductase (EC 1.3.1.54), encoded by cdf:CD630_34230.
- NAD + Precorrin 2 <-> NADH + 2 H+ + Sirohydrochlorin in the cytosol. S-Adenosyl-L-methionine:uroporphyrin-III C-methyltransferase (EC 1.3.1.76), encoded by cdf:CD630_34180.
- Sirohydrochlorin + Fe2+ <-> Siroheme + 2 H+ in the cytosol. Sirohydrochlorin Ferrochelatase (EC 4.99.1.4), encoded by cdf:CD630_34180.
- Co2+ + Sirohydrochlorin <-> Cobalt-precorrin 2 + 2 H+ in the cytosol. Anaerobic Cobalt Chelatase (EC 4.99.1.3), encoded by cdf:CD630_34220 or kal:KALB_1452.
- 4 H+ + UroporphyrinogenIII -> 4 CO2 + CoproporphyrinogenIII in the cytosol. Uroporphyrinogen Iii Decarboxylase (EC 4.1.1.37), encoded by cdc:CD196_1655.
- CoproporphyrinogenIII + 2 S-Adenosyl-L-methionine <-> ProtoporphyrinogenIX + 2 5'-Deoxyadenosine + 2 CO2 + 2 L-Methionine in the cytosol. Coproporphyrinogen-Iii:S-Adenosyl-L-Methionine Oxidoreductase(Decarboxylating) (EC 1.3.98.3, 1.3.99.22), encoded by hcv:FTV88_0524 or grl:LPB144_08830 or dca:Desca_0473 or roc:HF520_03170.
- ProtoporphyrinogenIX + 3 mql7 <-> Protoporphyrin + 3 Menaquinol in the cytosol. protoporphyrinogen IX:menaquinone oxidoreductase (EC 1.3.5.3), encoded by cdf:CD630_16790 or mhaz:BHR79_08075.
- Mg + H2O + ATP + Protoporphyrin <-> Mg-protoporphyrin IX + ADP + Phosphate + 3 H+ in the cytosol. Magnesium-protoporphyrin IX chelatase (EC 6.6.1.1), encoded by cyb:CYB_0714.
- Cobalt-precorrin 8 <-> Cobyrinate + H+ in the cytosol. precorrin-8X methylmutase (EC 5.4.1.2, 5.4.99.60), encoded by cdf:CD630_34300.
- Precorrin 8 + 3 H+ <-> Hydrogenobyrinate in the cytosol. Precorrin 8X 11,12-methylmutase (EC 5.4.1.2, 5.4.99.61), encoded by cdf:CD630_34300.

Subsystem: Porphyrin and chlorophyll metabolism